One subsystem of AGORA 1.03 Veillonella parvula Te3, DSM 2008, a genome-scale metabolic model of Veillonella parvula Te3, DSM 2008: 24 reactions and 13 genes.

1. dihydroxy-acid dehydratase (2,3-dihydroxy-3-methylbutanoate), EC 4.2.1.9
   (R)-2,3-Dihydroxy-3-methylbutanoate -> 3-methyl-2-oxobutanoate + Water  (cytosol)
   Genes: 479436.15.peg.1430

2. 3-methyl-2-oxobutanoate synthase
   3-Carboxy-3-hydroxy-4-methylpentanoate + Coenzyme A + proton <-> 3-methyl-2-oxobutanoate + Acetyl-CoA + Water  (cytosol)
   Genes: 479436.15.peg.93

3. 2-oxoisovalerate dehydrogenase (acylating; 3-methyl-2-oxobutanoate), EC 1.2.1.25
   3-methyl-2-oxobutanoate + Coenzyme A + Nicotinamide adenine dinucleotide -> carbon dioxide + isobutyryl-CoA(4-) + Nicotinamide adenine dinucleotide - reduced  (cytosol)

4. Valine Transaminase, EC 2.6.1.42, 2.6.1.6
   2-Oxoglutarate + L-valine <-> 3-methyl-2-oxobutanoate + L-glutamate(1-)  (cytosol)
   Genes: 479436.15.peg.738

5. Isoleucine Transaminase, EC 2.6.1.42
   2-Oxoglutarate + L-isoleucine <-> 3-methyl-2-oxopentanoate + L-glutamate(1-)  (cytosol)
   Genes: 479436.15.peg.738

6. 2-oxoisovalerate dehydrogenase (acylating; 3-methyl-2-oxopentanoate), EC 1.2.1, 1.2.1.25
   3-methyl-2-oxopentanoate + Coenzyme A + Nicotinamide adenine dinucleotide -> 2-methylbutanoyl-CoA(4-) + carbon dioxide + Nicotinamide adenine dinucleotide - reduced  (cytosol)

7. Leucine Transaminase, EC 2.6.1.42, 2.6.1.6, 2.6.1.67
   2-Oxoglutarate + L-leucine <-> 4-methyl-2-oxopentanoate + L-glutamate(1-)  (cytosol)
   Genes: 479436.6.peg.724

8. 2-oxoisovalerate dehydrogenase (acylating; 4-methyl-2-oxopentaoate), EC 1.2.1, 1.2.1.25
   4-methyl-2-oxopentanoate + Coenzyme A + Nicotinamide adenine dinucleotide <-> carbon dioxide + Isovaleryl-CoA + Nicotinamide adenine dinucleotide - reduced  (cytosol)

9. 3-isopropylmalate dehydrogenase (EC 1.1.1.85)
   3-Carboxy-2-hydroxy-4-methylpentanoate + Nicotinamide adenine dinucleotide <-> 3-Carboxy-4-methyl-2-oxopentanoate + proton + Nicotinamide adenine dinucleotide - reduced  (cytosol)
   Genes: 479436.15.peg.96

10. 2-Oxo-4-methyl-3-carboxypentanoate decarboxylation, EC 1.1.1.85
   3-Carboxy-4-methyl-2-oxopentanoate + proton -> 4-methyl-2-oxopentanoate + carbon dioxide  (cytosol)

11. 3-isopropylmalate dehydratase, EC 4.2.1.33
   3-Carboxy-2-hydroxy-4-methylpentanoate <-> 2-Isopropylmaleate + Water  (cytosol)
   Genes: 479436.15.peg.94 and 479436.15.peg.95

12. 2-isopropylmalate hydratase, EC 4.2.1.33
   2-Isopropylmaleate + Water <-> 3-Carboxy-3-hydroxy-4-methylpentanoate  (cytosol)
   Genes: 479436.15.peg.94 and 479436.15.peg.95

13. ketol-acid reductoisomerase (2,3-dihydroxy-3-methylbutanoate), EC 1.1.1.383, 1.1.1.86
   (R)-2,3-Dihydroxy-3-methylbutanoate + Nicotinamide adenine dinucleotide phosphate <-> (S)-2-Acetolactate + proton + Nicotinamide adenine dinucleotide phosphate - reduced  (cytosol)
   Genes: 479436.15.peg.1425

14. 2-Acetolactate pyruvate-lyase (carboxylating), EC 2.2.1.6
   (S)-2-Acetolactate + Thiamine diphosphate <-> Hydroxy ethyl Thiamin diphosphate + pyruvate  (cytosol)
   Genes: (479436.15.peg.1305 and 479436.15.peg.1306) or (479436.15.peg.1427 and 479436.15.peg.1428)

15. (S)-2-Aceto-2-hydroxybutanoate pyruvate-lyase (carboxylating)
   2-Oxobutanoate + Hydroxy ethyl Thiamin diphosphate <-> (S)-2-Aceto-2-hydroxybutanoate + Thiamine diphosphate  (cytosol)
   Genes: (479436.15.peg.1305 and 479436.15.peg.1306) or (479436.15.peg.1427 and 479436.15.peg.1428)

16. (S)-2-Aceto-2-hydroxybutanoate isomerase
   (S)-2-Aceto-2-hydroxybutanoate <-> (R)-3-Hydroxy-3-methyl-2-oxopentanoate  (cytosol)
   Genes: 479436.15.peg.1425

17. (R)-2,3-Dihydroxy-3-methylpentanoate:NADP+ oxidoreductase
   (R)-2,3-Dihydroxy-3-methylpentanoate + Nicotinamide adenine dinucleotide phosphate <-> (R)-3-Hydroxy-3-methyl-2-oxopentanoate + proton + Nicotinamide adenine dinucleotide phosphate - reduced  (cytosol)
   Genes: 479436.15.peg.1425

18. ketol-acid reductoisomerase (2-Acetolactate), EC 1.1.1.86
   (S)-2-Aceto-2-hydroxybutanoate + proton + Nicotinamide adenine dinucleotide phosphate - reduced <-> (R)-2,3-Dihydroxy-3-methylpentanoate + Nicotinamide adenine dinucleotide phosphate  (cytosol)
   Genes: 479436.15.peg.1425

19. Dihydroxy-acid dehydratase (2,3-dihydroxy-3-methylpentanoate), EC 4.2.1.9
   (R)-2,3-Dihydroxy-3-methylpentanoate -> 3-methyl-2-oxopentanoate + Water  (cytosol)
   Genes: 479436.15.peg.1430

20. pyruvatethiamin diphosphate acetaldehydetransferase
   proton + pyruvate + Thiamine diphosphate -> carbon dioxide + Hydroxy ethyl Thiamin diphosphate  (cytosol)
   Genes: (479436.15.peg.1305 and 479436.15.peg.1306) or (479436.15.peg.1427 and 479436.15.peg.1428)

21. (S)-2-Acetolactate isomerase
   (S)-2-Acetolactate <-> 2-Oxo-3-hydroxyisovalerate  (cytosol)
   Genes: 479436.15.peg.1425

22. ketol-acid reductoisomerase (2,3-dihydroxy-3-methylbutanoate)
   (R)-2,3-Dihydroxy-3-methylbutanoate + Nicotinamide adenine dinucleotide phosphate <-> 2-Oxo-3-hydroxyisovalerate + proton + Nicotinamide adenine dinucleotide phosphate - reduced  (cytosol)
   Genes: 479436.15.peg.1425

23. 2-Methylacetyl-CoA thiolase, EC 2.3.1.16, 2.3.1.9
   2-methylacetoacetyl-CoA(4-) + Coenzyme A -> Acetyl-CoA + Propanoyl-CoA  (cytosol)
   Genes: 479436.15.peg.648

24. Methylmalonyl Coenzyme A Decarboxylase, EC 4.1.1.41, 4.1.1.9
   proton + (S)-methylmalonyl-CoA(5-) -> carbon dioxide + Propanoyl-CoA  (cytosol)

Genes: 479436.15.peg.1425, 479436.15.peg.93, 479436.15.peg.1305, 479436.15.peg.1306, 479436.15.peg.1427, 479436.15.peg.1428, 479436.15.peg.1430, 479436.15.peg.738, 479436.15.peg.96, 479436.15.peg.94, 479436.15.peg.95, 479436.6.peg.724, 479436.15.peg.648

Subsystem: Valine, leucine, and isoleucine metabolism